Cholesterol metabolism in Listeria monocytogenes
Subsystem of Listeria_monocytogenes_FSL_R2_561 (opencobra/cobratoolbox), a genome-scale metabolic model of Listeria monocytogenes. It holds 3 reactions and 5 genes.

1. dimethylallyltranstransferase, EC 2.5.1.1
   Dimethylallyl diphosphate + Isopentenyl diphosphate → Diphosphate + Geranyl diphosphate  (cytosol)
   Genes: 393126.8.peg.1440

2. geranyltranstransferase, EC 2.5.1.10
   Isopentenyl diphosphate + Geranyl diphosphate → Diphosphate + Farnesyl diphosphate  (cytosol)
   Genes: 393126.8.peg.1440

3. farnesyltranstransferase, EC 2.5.1.29
   Isopentenyl diphosphate + Farnesyl diphosphate → Diphosphate + 2-trans,6-trans,10-trans-geranylgeranyl diphosphate(3-)  (cytosol)
   Genes: (393126.8.peg.2017 or 393126.8.peg.2736) or (393126.8.peg.2737 or 393126.8.peg.2015)